One subsystem of ccme_p (ZOROLOLO/Chroococcidiopsis_GEM), a genome-scale metabolic model of an organism or community that the file does not name: 8 reactions and 8 genes.

- ATP + L-Aspartate <=> ADP + 4-Phospho-L-aspartate in the cytosol. ATP:L-aspartate 4-phosphotransferase (EC 2.7.2.4), encoded by NZ_CP083761_1_2497.
- Phosphate + NADP + L-Aspartate4-semialdehyde <=> H+ + NADPH + 4-Phospho-L-aspartate in the cytosol. L-Aspartate-4-semialdehyde:NADP+ oxidoreductase (phosphorylating) (EC 1.2.1.11), encoded by NZ_CP083761_1_1109.
- Pyruvate + L-Aspartate4-semialdehyde => H2O + H+ + (2S,4S)-4-Hydroxy-2,3,4,5-tetrahydrodipicolinate in the cytosol. L-Aspartate-4-semialdehyde hydro-lyase (adding pyruvate and cyclizing) (EC 4.3.3.7), encoded by NZ_CP083761_1_1108.
- H+ + NADH + (2S,4S)-4-Hydroxy-2,3,4,5-tetrahydrodipicolinate => H2O + NAD + tetrahydrodipicolinate in the cytosol. 2,3,4,5-Tetrahydrodipicolinate:NAD+ oxidoreductase (EC 1.17.1.8), encoded by NZ_CP083761_1_2277.
- H+ + NADPH + (2S,4S)-4-Hydroxy-2,3,4,5-tetrahydrodipicolinate => H2O + NADP + tetrahydrodipicolinate in the cytosol. 2,3,4,5-Tetrahydrodipicolinate:NADP+ oxidoreductase (EC 1.17.1.8), encoded by NZ_CP083761_1_2277.
- LL-2,6-Diaminopimelate <=> meso-2,6-Diaminopimelate in the cytosol. LL-2,6-Diaminoheptanedioate 2-epimerase (EC 5.1.1.7), encoded by NZ_CP083761_1_183.
- H+ + meso-2,6-Diaminopimelate => CO2 + L-Lysine in the cytosol. meso-2,6-diaminoheptanedioate carboxy-lyase (L-lysine-forming) (EC 4.1.1.20), encoded by NZ_CP083761_1_2031.
- 2-Oxoglutarate + N-Succinyl-L-2,6-diaminopimelate <=> L-Glutamate + N-Succinyl-L-2-amino-6-oxopimelate in the cytosol. N-Succinyl-L-2,6-diaminoheptanedioate:2-oxoglutarate amino-transferase (EC 2.6.1.17), encoded by NZ_CP083761_1_2550 or NZ_CP083761_1_500.

Subsystem: L-lysine biosynthesis I